One subsystem of output_orthofinder_from_IAI1 (PaulineGHG/aucomana), a genome-scale metabolic model of an organism or community that the file does not name: 3 reactions and 5 genes.

reaction | equation | compartment | EC | gene rule | PMID
3-oxoacyl-[acyl-carrier-protein] synthase II | an oleoyl-[acp] + a malonyl-[acp] + H+ → an (11Z)-3-oxo-icos-11-enoyl-[acp] + a soluble [acyl-carrier protein] + CO2 | cytosol | - | (c1365) or (c1360) or (c2869) | -
beta-hydroxydecanoyl thioester dehydrase | a (3R,11Z)-3-hydroxy-icos-11-enoyl-[acp] → a (2E,11Z)-icosa-2,11-dienoyl-[acp] + H2O | cytosol | - | c1090 | -
enoyl-[acyl-carrier-protein] reductase, NADH-dependent | a (2E,11Z)-icosa-2,11-dienoyl-[acp] + NADH + H+ → a gondoyl-[acp] + NAD+ | cytosol | - | c1759 | -

Subsystem: gondoate biosynthesis (anaerobic)